Phosphatidylcholine Biosynthesis PC(18:0/18:1(11Z)) (SMP0014367, PW015238)

Organism: Homo sapiens
Category: Metabolite Pathway / Metabolic

Steps:
1. Ethanolamine + Adenosine triphosphate => Adenosine diphosphate + Hydrogen Ion + O-Phosphoethanolamine; enzyme: Choline kinase alpha (CHKA); EC 2.7.1.82
2. Cytidine triphosphate + O-Phosphoethanolamine => CDP-Ethanolamine + Pyrophosphate; enzyme: Ethanolamine-phosphate cytidylyltransferase (PCYT2); EC 2.7.7.14
3. CDP-Ethanolamine + DG(18:0/18:1(11Z)/0:0) => Cytidine monophosphate + PE(18:0/18:1(11Z)); enzyme: Choline/ethanolaminephosphotransferase 1 (CEPT1)
4. PE(18:0/18:1(11Z)) + S-Adenosylmethionine => S-Adenosylhomocysteine + PE-NMe(18:0/18:1(11Z)); enzyme: Phosphatidylethanolamine N-methyltransferase (PEMT)
5. PE-NMe(18:0/18:1(11Z)) + S-Adenosylmethionine => PE-NMe2(18:0/18:1(11Z)) + S-Adenosylhomocysteine; enzyme: Phosphatidylethanolamine N-methyltransferase (PEMT); EC 2.1.1.71
6. PE-NMe2(18:0/18:1(11Z)) + S-Adenosylmethionine => S-Adenosylhomocysteine + PC(18:0/18:1(11Z)); enzyme: Phosphatidylethanolamine N-methyltransferase (PEMT); EC 2.1.1.71
7. Choline + Adenosine triphosphate => Adenosine diphosphate + Phosphorylcholine; enzyme: Choline kinase alpha (CHKA)
8. Cytidine triphosphate + Phosphorylcholine => CDP-Choline + Pyrophosphate; enzyme: Choline-phosphate cytidylyltransferase A (PCYT1A); EC 2.7.7.15
9. DG(18:0/18:1(11Z)/0:0) + CDP-Choline => Cytidine monophosphate + Hydrogen Ion + PC(18:0/18:1(11Z)); enzyme: Choline/ethanolaminephosphotransferase 1 (CEPT1)
10. PS(18:0/18:1(11Z)) => Carbon dioxide + PE(18:0/18:1(11Z)); enzyme: Phosphatidylserine decarboxylase proenzyme (PISD)

Proteins:
Phosphatidylethanolamine N-methyltransferase (PEMT, Q9UBM1); Phosphatidylserine decarboxylase proenzyme (PISD, Q9UG56); Ethanolamine-phosphate cytidylyltransferase (PCYT2, Q99447); Choline/ethanolaminephosphotransferase 1 (CEPT1, Q9Y6K0); Choline kinase alpha (CHKA, P35790); Choline-phosphate cytidylyltransferase A (PCYT1A, P49585)

Metabolites:
Adenosine diphosphate; Adenosine triphosphate; CDP-Choline; CDP-Ethanolamine; Carbon dioxide; Choline; Cytidine monophosphate; Cytidine triphosphate; DG(18:0/18:1(11Z)/0:0); Ethanolamine; Hydrogen Ion; O-Phosphoethanolamine; PC(18:0/18:1(11Z)); PE(18:0/18:1(11Z)); PE-NMe(18:0/18:1(11Z)); PE-NMe2(18:0/18:1(11Z)); PS(18:0/18:1(11Z)); Phosphorylcholine; Pyrophosphate; S-Adenosylhomocysteine; S-Adenosylmethionine

Summary:
Phosphatidylcholines (PC) are a class of phospholipids that incorporate a phosphocholine headgroup into a diacylglycerol backbone. They are the most abundant phospholipid in eukaryotic cell membranes and has both structural and signalling roles. In eukaryotes, there exist two phosphatidylcholine biosynthesis pathways: the Kennedy pathway and the methylation pathway. The Kennedy pathway begins with the direct phosphorylation of free choline into phosphocholine followed by conversion into CDP-choline and subsequently phosphatidylcholine. It is the major synthesis route in animals. The methylation pathway involves the 3 successive methylations of phosphatidylethanolamine to form phosphatidylcholine. The first reaction of the Kennedy pathway involves the cytosol-localized enzyme choline/ethanolamine kinase catalyzing the conversion of choline into phosphocholine. Second, choline-phosphate cytidylyltransferase, localized to the endoplasmic reticulum membrane, catalyzes the conversion of phosphocholine to CDP-choline. Last, choline/ethanolaminephosphotransferase catalyzes phosphatidylcholine biosynthesis from CDP-choline. It requires either magnesium or manganese ions as cofactors. A parallel Kennedy pathway forms phosphatidylethanolamine from ethanolamine - the only difference being a different enzyme, ethanolamine-phosphate cytidylyltransferase, catalyzing the second step. Phosphatidylethanolamine is also synthesized from phosphatidylserine in the mitochondrial membrane by phosphatidylserine decarboxylase. Phosphatidylethanolamine funnels into the methylation pathway in which phosphatidylethanolamine N-methyltransferase (PEMT) then catalyzes three sequential N-methylation steps to convert phosphatidylethanolamine to phosphatidylcholine. PEMT uses S-adenosyl-L-methionine as a methyl donor.

References:
PMID 19915674, PMID 22791820, PMID 10893425, PMID 24387990, PMID 24387991, PMID 7918629, PMID 9083101, PMID 14702039